Diterpenoid biosynthesis in an organism or community that the file does not name
Subsystem of Model Exported from COBRA Toolbox (emilpaulitz/PCM), a genome-scale metabolic model of an organism or community that the file does not name. It holds 6 reactions and 2 genes.

reaction | equation | compartment | EC | gene rule | PMID
ent-copalyl-diphosphate lyase | 3 H+, proton + Geranylgeranyl_diphosphate + 28.708 prot_Q38802 -> ent-Copalyl diphosphate | chloroplast | 5.5.1.13 | At4g02780 | -
ent-copalyl-diphosphate diphosphate-lyase | ent-Copalyl diphosphate + 1140.23 prot_Q9SAK2 -> Diphosphate, Pyrophosphate + 3 H+, proton + ent-Kaurene | chloroplast | 4.2.3.19 | At1g79460 | -
9alpha-copalyl-diphosphate lyase (decyclizing) | 3 H+, proton + Geranylgeranyl_diphosphate + 0.447201 prot_standard -> 9alpha-Copalyl diphosphate | chloroplast | 5.5.1.14 | - | -
9alpha-copalyl-diphosphate diphosphate-lyase (9beta-pimara-7,15-diene-forming) | 9alpha-Copalyl diphosphate + 0.447201 prot_standard -> Diphosphate, Pyrophosphate + 3 H+, proton + 9beta-Pimara-7,15-diene | chloroplast | 4.2.3.35 | - | -
ent-copalyl-diphosphate diphosphate-lyase [ent-sandaracopimara-8(14),15-diene-forming] | ent-Copalyl diphosphate + 0.447201 prot_standard -> Diphosphate, Pyrophosphate + 3 H+, proton + (+)-Sandaracopimaradiene | chloroplast | 4.2.3.29 | - | -
ent-copalyl-diphosphate diphosphate-lyase (cyclizing, ent-isokaurene-forming) | ent-Copalyl diphosphate + 0.447201 prot_standard -> Diphosphate, Pyrophosphate + 3 H+, proton + ent-Isokaurene | chloroplast | 4.2.3.103 | - | -

Genes: At4g02780, At1g79460